Core_model_1_0_0_alpha (Subasree514/Flux_Simulations): violaxanthin, antheraxanthin and zeaxanthin interconversion
Organism: an organism or community that the file does not name
4 reactions.

1. RXN-7978:NIL, EC 1.14.13.90
   zeaxanthin + OXYGEN-MOLECULE + 2 H+ + 2 Reduced_ferredoxins -> antheraxanthin + 2 Oxidized_ferredoxins + H2O  (plastid)

2. RXN-7979:NIL, EC 1.14.13.90
   antheraxanthin + OXYGEN-MOLECULE + 2 H+ + 2 Reduced_ferredoxins -> violaxanthin + 2 Oxidized_ferredoxins + H2O  (plastid)

3. RXN-7984:NIL, EC 1.10.99.3
   L-Ascorbate + violaxanthin -> antheraxanthin + L-DEHYDRO-ASCORBATE + H2O  (plastid)

4. RXN-7985:NIL, EC 1.10.99.3
   L-Ascorbate + antheraxanthin -> zeaxanthin + L-DEHYDRO-ASCORBATE + H2O  (plastid)